Biosynthesis of secondary metabolites - Streptomyces gardneri (part 1 of 3)
KEGG pathway sgx01110
Organism: Streptomyces gardneri (Prokaryotes > Bacteria > Actinomycetota > Streptomyces)
Projected from a reference pathway through KEGG orthologs, so not all of it need apply to this organism.
Class: Pathway map

Type II polyketide backbone biosynthesis, acyl-CoA + malonyl-CoA => polyketide (module M00778, complete in this genome):
1. Malonyl-CoA <=> 3,5,7,9,11,13,15-Heptaoxo-hexadecanoyl-[acp]. 8 Malonyl-CoA + Acyl-carrier protein <=> 3,5,7,9,11,13,15-Heptaoxo-hexadecanoyl-[acp] + 8 CO2 + 8 CoA (R09258, EC 2.3.1.-). Catalysed by minimal PKS ketosynthase (KS/KS alpha): H4W23_11750; minimal PKS chain-length factor (CLF/KS beta): H4W23_11745; minimal PKS acyl carrier protein: H4W23_11630, H4W23_11715.
2. 3,5,7,9,11,13,15-Heptaoxo-hexadecanoyl-[acp] <=> 7,9,12-Octaketide intermediate 1 (R09259). Catalysed by minimal PKS ketosynthase (KS/KS alpha): H4W23_11750; minimal PKS chain-length factor (CLF/KS beta): H4W23_11745; minimal PKS acyl carrier protein: H4W23_11630, H4W23_11715.
3. 7,9,12-Octaketide intermediate 1 <=> 7,9,12-Octaketide intermediate 2. 7,9,12-Octaketide intermediate 1 + NADPH + H+ <=> 7,9,12-Octaketide intermediate 2 + NADP+ (R09262, EC 1.1.1.-). Catalysed by ketoreductase: fabG (H4W23_11735).
4. 7,9,12-Octaketide intermediate 2 <=> 7,9,12-Octaketide intermediate 3. 7,9,12-Octaketide intermediate 2 <=> 7,9,12-Octaketide intermediate 3 + 2 H2O (R09265, EC 4.2.1.-). Catalysed by aromatase: H4W23_11730.
5. 7,9,12-Octaketide intermediate 3 <=> Octaketide bicyclic intermediate. 7,9,12-Octaketide intermediate 3 <=> Octaketide bicyclic intermediate + H2O (R09305, EC 4.-.-.-). Catalysed by cyclase: H4W23_08370.
6. From the substrate of step 1: Malonamoyl-[acyl-carrier protein] + Malonyl-CoA <=> 18-Carbamoyl-3,5,7,9,11,13,15,17-octaoxooctadecanoyl-[acp]. Malonamoyl-[acyl-carrier protein] + 8 Malonyl-CoA <=> 18-Carbamoyl-3,5,7,9,11,13,15,17-octaoxooctadecanoyl-[acp] + 8 CO2 + 8 CoA (R11516, EC 2.3.1.260). Catalysed by minimal PKS ketosynthase (KS/KS alpha): H4W23_11750; minimal PKS chain-length factor (CLF/KS beta): H4W23_11745; minimal PKS acyl carrier protein: H4W23_11630, H4W23_11715.
7. 18-Carbamoyl-3,5,7,9,11,13,15,17-octaoxooctadecanoyl-[acp] <=> C-9 Reduced nonaketamide. 18-Carbamoyl-3,5,7,9,11,13,15,17-octaoxooctadecanoyl-[acp] + NADPH + H+ <=> C-9 Reduced nonaketamide + NADP+ (R06642, EC 1.1.1.-). Catalysed by ketoreductase: fabG.
8. C-9 Reduced nonaketamide <=> Nonaketamide monocyclic intermediate. Reaction R09187. No gene is listed for this step.
9. Nonaketamide monocyclic intermediate <=> Nonaketamide tricyclic intermediate (R09188). Catalysed by cyclase: H4W23_11705.
10. From the substrate of step 6: Malonyl-CoA <=> 3,5,7,9,11,13,15,17,19-Nonaoxo-eicosanoyl-[acp]. 10 Malonyl-CoA + Acyl-carrier protein <=> 3,5,7,9,11,13,15,17,19-Nonaoxo-eicosanoyl-[acp] + 10 CO2 + 10 CoA (R06643, EC 2.3.1.235, 2.3.1.-). Catalysed by minimal PKS ketosynthase (KS/KS alpha): H4W23_11750; minimal PKS chain-length factor (CLF/KS beta): H4W23_11745; minimal PKS acyl carrier protein: H4W23_11630, H4W23_11715.
11. 3,5,7,9,11,13,15,17,19-Nonaoxo-eicosanoyl-[acp] => 7,9,12-Decaketide intermediate 1. Reaction R09260. No gene is listed for this step.
12. 7,9,12-Decaketide intermediate 1 <=> 7,9,12-Decaketide intermediate 2. 7,9,12-Decaketide intermediate 1 + NADPH + H+ <=> 7,9,12-Decaketide intermediate 2 + NADP+ (R09263, EC 1.1.1.-). Catalysed by ketoreductase: fabG.
13. 7,9,12-Decaketide intermediate 2 <=> 7,9,12-Decaketide intermediate 3. Reaction R09266. No gene is listed for this step.
14. 7,9,12-Decaketide intermediate 3 <=> Deoxynogalonate (R09325). Catalysed by cyclase: H4W23_11705.
15. From the product of step 10: 3,5,7,9,11,13,15,17,19-Nonaoxo-eicosanoyl-[acp] <=> 7,12-Decaketide intermediate 1. Reaction R09268. No gene is listed for this step.
16. 7,12-Decaketide intermediate 1 <=> Decaketide tricyclic intermediate (R09350). Catalysed by cyclase: H4W23_11705.
17. From the product of step 10: 3,5,7,9,11,13,15,17,19-Nonaoxo-eicosanoyl-[acp] <=> 9,14-Decaketide intermediate 1. Reaction R09269. No gene is listed for this step.

Heme biosynthesis, plants and bacteria, glutamate => heme (module M00121, complete in this genome):
1. L-Glutamate <=> L-Glutamyl-tRNA(Glu). tRNA(Glu) + L-Glutamate + ATP <=> L-Glutamyl-tRNA(Glu) + Diphosphate + AMP (R05578, EC 6.1.1.17). Catalysed by glutamyl-tRNA synthetase: H4W23_28405.
2. L-Glutamyl-tRNA(Glu) <=> (S)-4-Amino-5-oxopentanoate. L-Glutamyl-tRNA(Glu) + NADPH + H+ <=> (S)-4-Amino-5-oxopentanoate + tRNA(Glu) + NADP+ (R04109, EC 1.2.1.70). Catalysed by glutamyl-tRNA reductase: H4W23_17915.
3. (S)-4-Amino-5-oxopentanoate <=> 5-Aminolevulinate. 5-Aminolevulinate <=> (S)-4-Amino-5-oxopentanoate (R02272, EC 5.4.3.8). Catalysed by glutamate-1-semialdehyde 2,1-aminomutase: hemL (H4W23_17775), H4W23_37575.
4. 5-Aminolevulinate <=> Porphobilinogen. 2 5-Aminolevulinate <=> Porphobilinogen + 2 H2O (R00036, EC 4.2.1.24). Catalysed by porphobilinogen synthase: hemB (H4W23_17900).
5. Porphobilinogen <=> Hydroxymethylbilane. 4 Porphobilinogen + H2O <=> Hydroxymethylbilane + 4 Ammonia (R00084, EC 2.5.1.61). Catalysed by hydroxymethylbilane synthase: hemC (H4W23_17910).
6. Hydroxymethylbilane <=> Uroporphyrinogen III. Hydroxymethylbilane <=> Uroporphyrinogen III + H2O (R03165, EC 4.2.1.75). Catalysed by uroporphyrinogen-III synthase: H4W23_15735; uroporphyrinogen III methyltransferase / synthase: H4W23_17905.
7. Uroporphyrinogen III <=> Coproporphyrinogen III. Uroporphyrinogen III <=> Coproporphyrinogen III + 4 CO2 (R03197, EC 4.1.1.37). Catalysed by uroporphyrinogen decarboxylase: hemE (H4W23_30270).
8. Coproporphyrinogen III <=> Protoporphyrinogen IX. Coproporphyrinogen III + 2 S-Adenosyl-L-methionine <=> Protoporphyrinogen IX + 2 CO2 + 2 L-Methionine + 2 5'-Deoxyadenosine (R06895, EC 1.3.98.3). Catalysed by oxygen-independent coproporphyrinogen III oxidase: H4W23_32795.
9. Protoporphyrinogen IX <=> Protoporphyrin. Protoporphyrinogen IX + 3 Oxygen <=> Protoporphyrin + 3 Hydrogen peroxide (R03222, EC 1.3.3.4). Catalysed by protoporphyrinogen/coproporphyrinogen III oxidase: hemG (H4W23_30290). Alternatively: Protoporphyrinogen IX + 3 Quinone <=> Protoporphyrin + 3 Hydroquinone (R09489, EC 1.3.5.3). Catalysed by menaquinone-dependent protoporphyrinogen oxidase: H4W23_04300, H4W23_34530, H4W23_34730.
10. Protoporphyrin <=> Heme. Protoporphyrin + Fe2+ <=> Heme + 2 H+ (R00310, EC 4.98.1.1). Catalysed by protoporphyrin/coproporphyrin ferrochelatase: H4W23_29815.

Valine/isoleucine biosynthesis, pyruvate => valine / 2-oxobutanoate => isoleucine (module M00019, complete in this genome):
1. Pyruvate <=> (S)-2-Acetolactate. (S)-2-Acetolactate + CO2 <=> 2 Pyruvate (R00226, EC 2.2.1.6). Catalysed by acetolactate synthase I/II/III large subunit: H4W23_14750, H4W23_28170; acetolactate synthase I/III small subunit: ilvN (H4W23_28175).
2. (S)-2-Acetolactate <=> 3-Hydroxy-3-methyl-2-oxobutanoic acid (R05071, EC 1.1.1.86). Catalysed by ketol-acid reductoisomerase: ilvC (H4W23_28180).
3. 3-Hydroxy-3-methyl-2-oxobutanoic acid <=> (R)-2,3-Dihydroxy-3-methylbutanoate. (R)-2,3-Dihydroxy-3-methylbutanoate + NADP+ <=> 3-Hydroxy-3-methyl-2-oxobutanoic acid + NADPH + H+ (R04440, EC 1.1.1.86). Catalysed by ketol-acid reductoisomerase: ilvC.
Alternative to steps 2-3: (S)-2-Acetolactate => (R)-2,3-Dihydroxy-3-methylbutanoate. (R)-2,3-Dihydroxy-3-methylbutanoate + NADP+ <=> (S)-2-Acetolactate + NADPH + H+ (R04439, EC 1.1.1.86). Catalysed by ketol-acid reductoisomerase: ilvC.
4. (R)-2,3-Dihydroxy-3-methylbutanoate <=> 3-Methyl-2-oxobutanoic acid. (R)-2,3-Dihydroxy-3-methylbutanoate <=> 3-Methyl-2-oxobutanoic acid + H2O (R04441, EC 4.2.1.9). Catalysed by dihydroxy-acid dehydratase: ilvD (H4W23_18045).
5. 3-Methyl-2-oxobutanoic acid <=> L-Valine. L-Valine + 2-Oxoglutarate <=> 3-Methyl-2-oxobutanoic acid + L-Glutamate (R01214, EC 2.6.1.42). Catalysed by branched-chain amino acid aminotransferase: H4W23_05225, H4W23_07610, H4W23_28260, H4W23_36140.
6. New starting compound: 2-Oxobutanoate <=> (S)-2-Aceto-2-hydroxybutanoate. Pyruvate + 2-Oxobutanoate <=> (S)-2-Aceto-2-hydroxybutanoate + CO2 (R08648, EC 2.2.1.6). Catalysed by acetolactate synthase I/II/III large subunit: H4W23_14750, H4W23_28170; acetolactate synthase I/III small subunit: ilvN.
7. (S)-2-Aceto-2-hydroxybutanoate <=> (R)-3-Hydroxy-3-methyl-2-oxopentanoate (R05069, EC 1.1.1.86). Catalysed by ketol-acid reductoisomerase: ilvC.
8. (R)-3-Hydroxy-3-methyl-2-oxopentanoate <=> (R)-2,3-Dihydroxy-3-methylpentanoate. (R)-2,3-Dihydroxy-3-methylpentanoate + NADP+ <=> (R)-3-Hydroxy-3-methyl-2-oxopentanoate + NADPH + H+ (R05068, EC 1.1.1.86). Catalysed by ketol-acid reductoisomerase: ilvC.
9. (R)-2,3-Dihydroxy-3-methylpentanoate <=> (S)-3-Methyl-2-oxopentanoic acid. (R)-2,3-Dihydroxy-3-methylpentanoate <=> (S)-3-Methyl-2-oxopentanoic acid + H2O (R05070, EC 4.2.1.9). Catalysed by dihydroxy-acid dehydratase: ilvD.
10. (S)-3-Methyl-2-oxopentanoic acid <=> L-Isoleucine. L-Isoleucine + 2-Oxoglutarate <=> (S)-3-Methyl-2-oxopentanoic acid + L-Glutamate (R02199, EC 2.6.1.42). Catalysed by branched-chain amino acid aminotransferase: H4W23_05225, H4W23_07610, H4W23_28260, H4W23_36140.

Histidine biosynthesis, PRPP => histidine (module M00026, complete in this genome):
1. 5-Phospho-alpha-D-ribose 1-diphosphate <=> 1-(5-Phospho-D-ribosyl)-ATP. 1-(5-Phospho-D-ribosyl)-ATP + Diphosphate <=> ATP + 5-Phospho-alpha-D-ribose 1-diphosphate (R01071, EC 2.4.2.17). Catalysed by ATP phosphoribosyltransferase: H4W23_07095.
2. 1-(5-Phospho-D-ribosyl)-ATP <=> Phosphoribosyl-AMP. 1-(5-Phospho-D-ribosyl)-ATP + H2O <=> Phosphoribosyl-AMP + Diphosphate (R04035, EC 3.6.1.31). Catalysed by phosphoribosyl-ATP pyrophosphohydrolase: H4W23_07100.
3. Phosphoribosyl-AMP <=> 5-(5-Phospho-D-ribosylaminoformimino)-1-(5-phosphoribosyl)-imidazole-4-carboxamide. Phosphoribosyl-AMP + H2O <=> 5-(5-Phospho-D-ribosylaminoformimino)-1-(5-phosphoribosyl)-imidazole-4-carboxamide (R04037, EC 3.5.4.19). Catalysed by phosphoribosyl-AMP cyclohydrolase: hisI (H4W23_10325).
4. 5-(5-Phospho-D-ribosylaminoformimino)-1-(5-phosphoribosyl)-imidazole-4-carboxamide <=> N-(5'-Phospho-D-1'-ribulosylformimino)-5-amino-1-(5''-phospho-D-ribosyl)-4-imidazolecarboxamide (R04640, EC 5.3.1.16). Catalysed by phosphoribosyl isomerase A: priA (H4W23_10355).
5. N-(5'-Phospho-D-1'-ribulosylformimino)-5-amino-1-(5''-phospho-D-ribosyl)-4-imidazolecarboxamide <=> D-erythro-1-(Imidazol-4-yl)glycerol 3-phosphate. N-(5'-Phospho-D-1'-ribulosylformimino)-5-amino-1-(5''-phospho-D-ribosyl)-4-imidazolecarboxamide + L-Glutamine <=> D-erythro-1-(Imidazol-4-yl)glycerol 3-phosphate + 1-(5'-Phosphoribosyl)-5-amino-4-imidazolecarboxamide + L-Glutamate (R04558, EC 4.3.2.10). Catalysed by imidazole glycerol-phosphate synthase subunit HisF: hisF (H4W23_10345); imidazole glycerol-phosphate synthase subunit HisH: hisH (H4W23_10360).
6. D-erythro-1-(Imidazol-4-yl)glycerol 3-phosphate <=> 3-(Imidazol-4-yl)-2-oxopropyl phosphate. D-erythro-1-(Imidazol-4-yl)glycerol 3-phosphate <=> 3-(Imidazol-4-yl)-2-oxopropyl phosphate + H2O (R03457, EC 4.2.1.19). Catalysed by imidazoleglycerol-phosphate dehydratase: hisB (H4W23_10370).
7. 3-(Imidazol-4-yl)-2-oxopropyl phosphate <=> L-Histidinol phosphate. L-Histidinol phosphate + 2-Oxoglutarate <=> 3-(Imidazol-4-yl)-2-oxopropyl phosphate + L-Glutamate (R03243, EC 2.6.1.9). Catalysed by histidinol-phosphate aminotransferase: H4W23_09405, H4W23_10375, hisC (H4W23_20600).
8. L-Histidinol phosphate <=> L-Histidinol. L-Histidinol phosphate + H2O <=> L-Histidinol + Orthophosphate (R03013, EC 3.1.3.15). Catalysed by histidinol-phosphatase: hisN (H4W23_26795).
9. L-Histidinol <=> L-Histidinal. L-Histidinol + NAD+ <=> L-Histidinal + NADH + H+ (R03012, EC 1.1.1.23). Catalysed by histidinol dehydrogenase: hisD (H4W23_10380).
10. L-Histidinal <=> L-Histidine. L-Histidinal + H2O + NAD+ <=> L-Histidine + NADH + H+ (R01163, EC 1.1.1.23). Catalysed by histidinol dehydrogenase: hisD.

C5 isoprenoid biosynthesis, non-mevalonate pathway (module M00096, complete in this genome):
1. D-Glyceraldehyde 3-phosphate + Pyruvate <=> 1-Deoxy-D-xylulose 5-phosphate. Pyruvate + D-Glyceraldehyde 3-phosphate <=> 1-Deoxy-D-xylulose 5-phosphate + CO2 (R05636, EC 2.2.1.7). Catalysed by 1-deoxy-D-xylulose-5-phosphate synthase: H4W23_30225.
2. 1-Deoxy-D-xylulose 5-phosphate <=> 2-C-Methyl-D-erythritol 4-phosphate. 2-C-Methyl-D-erythritol 4-phosphate + NADP+ <=> 1-Deoxy-D-xylulose 5-phosphate + NADPH + H+ (R05688, EC 1.1.1.267). Catalysed by 1-deoxy-D-xylulose-5-phosphate reductoisomerase: H4W23_28965.
3. 2-C-Methyl-D-erythritol 4-phosphate <=> 4-(Cytidine 5'-diphospho)-2-C-methyl-D-erythritol. 2-C-Methyl-D-erythritol 4-phosphate + CTP <=> 4-(Cytidine 5'-diphospho)-2-C-methyl-D-erythritol + Diphosphate (R05633, EC 2.7.7.60). Catalysed by 2-C-methyl-D-erythritol 4-phosphate cytidylyltransferase: H4W23_21980.
4. 4-(Cytidine 5'-diphospho)-2-C-methyl-D-erythritol <=> 2-Phospho-4-(cytidine 5'-diphospho)-2-C-methyl-D-erythritol. 4-(Cytidine 5'-diphospho)-2-C-methyl-D-erythritol + ATP <=> 2-Phospho-4-(cytidine 5'-diphospho)-2-C-methyl-D-erythritol + ADP (R05634, EC 2.7.1.148). Catalysed by 4-diphosphocytidyl-2-C-methyl-D-erythritol kinase: H4W23_16775.
5. 2-Phospho-4-(cytidine 5'-diphospho)-2-C-methyl-D-erythritol <=> 2-C-Methyl-D-erythritol 2,4-cyclodiphosphate. 2-Phospho-4-(cytidine 5'-diphospho)-2-C-methyl-D-erythritol <=> 2-C-Methyl-D-erythritol 2,4-cyclodiphosphate + CMP (R05637, EC 4.6.1.12). Catalysed by 2-C-methyl-D-erythritol 2,4-cyclodiphosphate synthase: H4W23_21985.
6. 2-C-Methyl-D-erythritol 2,4-cyclodiphosphate <=> 1-Hydroxy-2-methyl-2-butenyl 4-diphosphate. 2-C-Methyl-D-erythritol 2,4-cyclodiphosphate + 2 Reduced ferredoxin <=> 1-Hydroxy-2-methyl-2-butenyl 4-diphosphate + H2O + 2 Oxidized ferredoxin (R08689, EC 1.17.7.1). Catalysed by (E)-4-hydroxy-3-methylbut-2-enyl-diphosphate synthase: ispG (H4W23_28975). Alternatively: 1-Hydroxy-2-methyl-2-butenyl 4-diphosphate + H2O + Oxidized flavodoxin <=> 2-C-Methyl-D-erythritol 2,4-cyclodiphosphate + Reduced flavodoxin (R10859, EC 1.17.7.3). Catalysed by (E)-4-hydroxy-3-methylbut-2-enyl-diphosphate synthase: ispG.
7. 1-Hydroxy-2-methyl-2-butenyl 4-diphosphate <=> Isopentenyl diphosphate. 1-Hydroxy-2-methyl-2-butenyl 4-diphosphate + 2 Reduced ferredoxin + 2 H+ <=> Isopentenyl diphosphate + 2 Oxidized ferredoxin + H2O (R05884, EC 1.17.7.4). Catalysed by 4-hydroxy-3-methylbut-2-en-1-yl diphosphate reductase: H4W23_26140.
8. Isopentenyl diphosphate <=> Dimethylallyl diphosphate (R01123, EC 5.3.3.2). Catalysed by isopentenyl-diphosphate Delta-isomerase: idi (H4W23_32665).

Siroheme biosynthesis, glutamyl-tRNA => siroheme (module M00846, complete in this genome):
1. L-Glutamyl-tRNA(Glu) <=> (S)-4-Amino-5-oxopentanoate. Reaction R04109 (H4W23_17915), as in step 2 of module M00121.
2. (S)-4-Amino-5-oxopentanoate <=> 5-Aminolevulinate. Reaction R02272 (hemL, H4W23_37575), as in step 3 of module M00121.
3. 5-Aminolevulinate <=> Porphobilinogen. Reaction R00036 (hemB), as in step 4 of module M00121.
4. Porphobilinogen <=> Hydroxymethylbilane. Reaction R00084 (hemC), as in step 5 of module M00121.
5. Hydroxymethylbilane <=> Uroporphyrinogen III. Reaction R03165 (H4W23_15735, H4W23_17905), as in step 6 of module M00121.
6. Uroporphyrinogen III <=> Precorrin 2. 2 S-Adenosyl-L-methionine + Uroporphyrinogen III <=> 2 S-Adenosyl-L-homocysteine + Precorrin 2 (R03194, EC 2.1.1.107). Catalysed by uroporphyrin-III C-methyltransferase / precorrin-2 dehydrogenase / sirohydrochlorin ferrochelatase: cobA (H4W23_07675); uroporphyrinogen III methyltransferase / synthase: H4W23_17905.
7. Precorrin 2 <=> Sirohydrochlorin. Precorrin 2 + NAD+ <=> Sirohydrochlorin + NADH + H+ (R03947, EC 1.3.1.76). Catalysed by uroporphyrin-III C-methyltransferase / precorrin-2 dehydrogenase / sirohydrochlorin ferrochelatase: cobA.
8. Sirohydrochlorin <=> Siroheme. Siroheme + 2 H+ <=> Fe2+ + Sirohydrochlorin (R02864, EC 4.99.1.4). Catalysed by uroporphyrin-III C-methyltransferase / precorrin-2 dehydrogenase / sirohydrochlorin ferrochelatase: cobA.

Glyoxylate cycle (module M00012, complete in this genome):
1. Acetyl-CoA + Oxaloacetate <=> Citrate. Citrate + CoA <=> Acetyl-CoA + H2O + Oxaloacetate (R00351, EC 2.3.3.1). Catalysed by citrate synthase: H4W23_14655, H4W23_23205.
2. Citrate <=> cis-Aconitate. Citrate <=> cis-Aconitate + H2O (R01325, EC 4.2.1.3). Catalysed by aconitate hydratase: acnA (H4W23_30180).
3. cis-Aconitate <=> Isocitrate. Isocitrate <=> cis-Aconitate + H2O (R01900, EC 4.2.1.3). Catalysed by aconitate hydratase: acnA.
4. Isocitrate <=> Glyoxylate. Isocitrate <=> Succinate + Glyoxylate (R00479, EC 4.1.3.1). Catalysed by isocitrate/methylisocitrate lyase: aceA (H4W23_34095).
5. Acetyl-CoA + Glyoxylate <=> (S)-Malate. (S)-Malate + CoA <=> Acetyl-CoA + H2O + Glyoxylate (R00472, EC 2.3.3.9). Catalysed by malate synthase: H4W23_31505, H4W23_34090.
6. (S)-Malate <=> Oxaloacetate. (S)-Malate + NAD+ <=> Oxaloacetate + NADH + H+ (R00342, EC 1.1.1.37). Catalysed by malate dehydrogenase: H4W23_24810.

Threonine biosynthesis, aspartate => homoserine => threonine (module M00018, complete in this genome):
1. L-Aspartate <=> 4-Phospho-L-aspartate. ATP + L-Aspartate <=> ADP + 4-Phospho-L-aspartate (R00480, EC 2.7.2.4). Catalysed by aspartate kinase: H4W23_18970.
2. 4-Phospho-L-aspartate <=> L-Aspartate 4-semialdehyde. L-Aspartate 4-semialdehyde + Orthophosphate + NADP+ <=> 4-Phospho-L-aspartate + NADPH + H+ (R02291, EC 1.2.1.11). Catalysed by aspartate-semialdehyde dehydrogenase: H4W23_14285, H4W23_18965.
3. L-Aspartate 4-semialdehyde <=> L-Homoserine. L-Homoserine + NAD+ <=> L-Aspartate 4-semialdehyde + NADH + H+ (R01773, EC 1.1.1.3). Catalysed by homoserine dehydrogenase: H4W23_27360. Alternatively: L-Homoserine + NADP+ <=> L-Aspartate 4-semialdehyde + NADPH + H+ (R01775, EC 1.1.1.3). Catalysed by homoserine dehydrogenase: H4W23_27360.
4. L-Homoserine <=> O-Phospho-L-homoserine. ATP + L-Homoserine <=> ADP + O-Phospho-L-homoserine (R01771, EC 2.7.1.39). Catalysed by homoserine kinase: H4W23_27370.
5. O-Phospho-L-homoserine <=> L-Threonine. O-Phospho-L-homoserine + H2O <=> L-Threonine + Orthophosphate (R01466, EC 4.2.3.1). Catalysed by threonine synthase: H4W23_03650, H4W23_22390, H4W23_27365, H4W23_39435.

Ornithine-ammonia cycle (module M00978, complete in this genome):
1. Ammonia <=> L-Glutamine. ATP + L-Glutamate + Ammonia <=> ADP + Orthophosphate + L-Glutamine (R00253, EC 6.3.1.2). Catalysed by glutamine synthetase: H4W23_07945, glnA (H4W23_11120), H4W23_11165, H4W23_11315.
2. L-Glutamine <=> Carbamoyl phosphate. 2 ATP + L-Glutamine + HCO3- + H2O <=> 2 ADP + Orthophosphate + L-Glutamate + Carbamoyl phosphate (R00575, EC 6.3.5.5). Catalysed by carbamoyl-phosphate synthase large subunit: carB (H4W23_07285); carbamoyl-phosphate synthase small subunit: carA (H4W23_07290).
3. Carbamoyl phosphate <=> L-Citrulline. Carbamoyl phosphate + L-Ornithine <=> Orthophosphate + L-Citrulline (R01398, EC 2.1.3.3). Catalysed by ornithine carbamoyltransferase: argF (H4W23_30095).
4. L-Citrulline <=> N-(L-Arginino)succinate. ATP + L-Citrulline + L-Aspartate <=> AMP + Diphosphate + N-(L-Arginino)succinate (R01954, EC 6.3.4.5). Catalysed by argininosuccinate synthase: H4W23_02080, argG (H4W23_04070).
5. N-(L-Arginino)succinate <=> L-Arginine. N-(L-Arginino)succinate <=> Fumarate + L-Arginine (R01086, EC 4.3.2.1). Catalysed by argininosuccinate lyase: argH (H4W23_07750).
6. L-Arginine <=> CO2 + Ammonia. L-Arginine + 2 H2O <=> L-Ornithine + CO2 + 2 Ammonia (R13308, EC 3.5.3.27). Catalysed by arginine dihydrolase: H4W23_02085, H4W23_04860, H4W23_11490.

Pantothenate biosynthesis, valine/L-aspartate => pantothenate (module M00119, complete in this genome):
1. L-Valine <=> 3-Methyl-2-oxobutanoic acid. Reaction R01214 (H4W23_05225, H4W23_07610, H4W23_28260, H4W23_36140), as in step 5 of module M00019.
2. 3-Methyl-2-oxobutanoic acid <=> 2-Dehydropantoate. 5,10-Methylenetetrahydrofolate + 3-Methyl-2-oxobutanoic acid + H2O <=> Tetrahydrofolate + 2-Dehydropantoate (R01226, EC 2.1.2.11). Catalysed by 3-methyl-2-oxobutanoate hydroxymethyltransferase: panB (H4W23_11375).
3. 2-Dehydropantoate <=> (R)-Pantoate. (R)-Pantoate + NADP+ <=> 2-Dehydropantoate + NADPH + H+ (R02472, EC 1.1.1.169). Catalysed by 2-dehydropantoate 2-reductase: H4W23_01325, H4W23_33975.
4. New starting compound: L-Aspartate <=> beta-Alanine. L-Aspartate <=> beta-Alanine + CO2 (R00489, EC 4.1.1.11, 4.1.1.15). Catalysed by aspartate 1-decarboxylase: H4W23_35445; glutamate decarboxylase: H4W23_18355.
5. (R)-Pantoate + beta-Alanine <=> Pantothenate. ATP + (R)-Pantoate + beta-Alanine <=> AMP + Diphosphate + Pantothenate (R02473, EC 6.3.2.1). Catalysed by pantoate--beta-alanine ligase: H4W23_18190.

Leucine biosynthesis, 2-oxoisovalerate => 2-oxoisocaproate (module M00432, complete in this genome):
1. 3-Methyl-2-oxobutanoic acid + Acetyl-CoA <=> alpha-Isopropylmalate. alpha-Isopropylmalate + CoA <=> Acetyl-CoA + 3-Methyl-2-oxobutanoic acid + H2O (R01213, EC 2.3.3.13). Catalysed by 2-isopropylmalate synthase: leuA (H4W23_13665), H4W23_28295.
2. alpha-Isopropylmalate <=> (2R,3S)-3-Isopropylmalate. alpha-Isopropylmalate <=> 2-Isopropylmaleate + H2O (R03968, EC 4.2.1.33). Catalysed by 3-isopropylmalate/(R)-2-methylmalate dehydratase large subunit: leuC (H4W23_28445); 3-isopropylmalate/(R)-2-methylmalate dehydratase small subunit: leuD (H4W23_28450). Then: (2R,3S)-3-Isopropylmalate <=> 2-Isopropylmaleate + H2O (R04001, EC 4.2.1.33). Catalysed by 3-isopropylmalate/(R)-2-methylmalate dehydratase large subunit: leuC; 3-isopropylmalate/(R)-2-methylmalate dehydratase small subunit: leuD.
3. (2R,3S)-3-Isopropylmalate => 4-Methyl-2-oxopentanoate. (2R,3S)-3-Isopropylmalate + NAD+ <=> (2S)-2-Isopropyl-3-oxosuccinate + NADH + H+ (R04426, EC 1.1.1.85). Catalysed by 3-isopropylmalate dehydrogenase: H4W23_28255. Then: 4-Methyl-2-oxopentanoate + CO2 <=> (2S)-2-Isopropyl-3-oxosuccinate (R01652). Non-enzymatic.

dTDP-D-desosamine biosynthesis (module M00797, complete in this genome):
1. dTDP-4-oxo-6-deoxy-D-glucose <=> dTDP-4-amino-4,6-dideoxy-D-glucose. dTDP-4-amino-4,6-dideoxy-D-glucose + 2-Oxoglutarate <=> dTDP-4-oxo-6-deoxy-D-glucose + L-Glutamate (R02773, EC 2.6.1.33). Catalysed by dTDP-4-amino-4,6-dideoxy-D-glucose transaminase: H4W23_25490.
2. dTDP-4-amino-4,6-dideoxy-D-glucose <=> dTDP-3-oxo-4,6-dideoxy-D-glucose. dTDP-4-amino-4,6-dideoxy-D-glucose + S-Adenosyl-L-methionine + Reduced acceptor <=> dTDP-3-oxo-4,6-dideoxy-D-glucose + Ammonia + L-Methionine + 5'-Deoxyadenosine + Acceptor (R08583, EC 4.3.1.30). Catalysed by dTDP-4-amino-4,6-dideoxy-D-glucose ammonia-lyase: desII (H4W23_25495).
3. dTDP-3-oxo-4,6-dideoxy-D-glucose <=> dTDP-3-amino-3,4,6-trideoxy-D-glucose. dTDP-3-oxo-4,6-dideoxy-D-glucose + L-Glutamate <=> dTDP-3-amino-3,4,6-trideoxy-D-glucose + 2-Oxoglutarate (R06426, EC 2.6.1.106). Catalysed by dTDP-3-amino-3,4,6-trideoxy-alpha-D-glucose transaminase: H4W23_25510.
4. dTDP-3-amino-3,4,6-trideoxy-D-glucose <=> dTDP-D-desosamine. dTDP-3-amino-3,4,6-trideoxy-D-glucose + 2 S-Adenosyl-L-methionine <=> dTDP-D-desosamine + 2 S-Adenosyl-L-homocysteine (R06427, EC 2.1.1.234). Catalysed by dTDP-3-amino-3,4,6-trideoxy-alpha-D-glucopyranose N,N-dimethyltransferase: H4W23_25520.

dTDP-L-Rha biosynthesis, Glc-1P => dTDP-L-Rha (module M00793, complete in this genome):
1. D-Glucose 1-phosphate <=> dTDP-glucose. dTTP + D-Glucose 1-phosphate <=> Diphosphate + dTDP-glucose (R02328, EC 2.7.7.24). Catalysed by glucose-1-phosphate thymidylyltransferase: rfbA (H4W23_25500).
2. dTDP-glucose <=> dTDP-4-oxo-6-deoxy-D-glucose. dTDP-glucose <=> dTDP-4-oxo-6-deoxy-D-glucose + H2O (R06513, EC 4.2.1.46). Catalysed by dTDP-glucose 4,6-dehydratase: rfbB (H4W23_25505).
3. dTDP-4-oxo-6-deoxy-D-glucose <=> dTDP-4-dehydro-beta-L-rhamnose (R06514, EC 5.1.3.13). Catalysed by dTDP-4-dehydrorhamnose 3,5-epimerase: rfbC (H4W23_37580).
4. dTDP-4-dehydro-beta-L-rhamnose <=> dTDP-L-rhamnose. dTDP-L-rhamnose + NADP+ <=> dTDP-4-dehydro-beta-L-rhamnose + NADPH + H+ (R02777, EC 1.1.1.133). Catalysed by dTDP-4-dehydrorhamnose reductase: H4W23_02455.

C10-C20 isoprenoid biosynthesis, bacteria (module M00364, complete in this genome):
1. Dimethylallyl diphosphate + Isopentenyl diphosphate <=> Geranyl diphosphate. Dimethylallyl diphosphate + Isopentenyl diphosphate <=> Diphosphate + Geranyl diphosphate (R01658, EC 2.5.1.1). Catalysed by geranylgeranyl diphosphate synthase, type I: H4W23_01840, H4W23_26985, H4W23_32740, H4W23_32995.
2. Geranyl diphosphate + Isopentenyl diphosphate <=> trans,trans-Farnesyl diphosphate. Geranyl diphosphate + Isopentenyl diphosphate <=> Diphosphate + trans,trans-Farnesyl diphosphate (R02003, EC 2.5.1.10). Catalysed by geranylgeranyl diphosphate synthase, type I: H4W23_01840, H4W23_26985, H4W23_32740, H4W23_32995.
3. trans,trans-Farnesyl diphosphate + Isopentenyl diphosphate <=> Geranylgeranyl diphosphate. trans,trans-Farnesyl diphosphate + Isopentenyl diphosphate <=> Diphosphate + Geranylgeranyl diphosphate (R02061, EC 2.5.1.29). Catalysed by geranylgeranyl diphosphate synthase, type I: H4W23_01840, H4W23_26985, H4W23_32740, H4W23_32995.

Riboflavin biosynthesis, plants and bacteria, GTP => riboflavin/FMN/FAD (module M00125, partly present):
1. GTP <=> 2,5-Diamino-6-(5-phospho-D-ribosylamino)pyrimidin-4(3H)-one. GTP + 4 H2O <=> Formate + 2,5-Diamino-6-(5-phospho-D-ribosylamino)pyrimidin-4(3H)-one + 2 Orthophosphate (R00425, EC 3.5.4.25). Catalysed by 3,4-dihydroxy 2-butanone 4-phosphate synthase / GTP cyclohydrolase II: H4W23_07110.
2. 2,5-Diamino-6-(5-phospho-D-ribosylamino)pyrimidin-4(3H)-one <=> 5-Amino-6-(5'-phosphoribosylamino)uracil. 2,5-Diamino-6-(5-phospho-D-ribosylamino)pyrimidin-4(3H)-one + H2O <=> 5-Amino-6-(5'-phosphoribosylamino)uracil + Ammonia (R03459, EC 3.5.4.26). Catalysed by diaminohydroxyphosphoribosylaminopyrimidine deaminase / 5-amino-6-(5-phosphoribosylamino)uracil reductase: ribD (H4W23_07125).
3. 5-Amino-6-(5'-phosphoribosylamino)uracil <=> 5-Amino-6-(5'-phospho-D-ribitylamino)uracil. 5-Amino-6-(5'-phospho-D-ribitylamino)uracil + NADP+ <=> 5-Amino-6-(5'-phosphoribosylamino)uracil + NADPH + H+ (R03458, EC 1.1.1.193). Catalysed by diaminohydroxyphosphoribosylaminopyrimidine deaminase / 5-amino-6-(5-phosphoribosylamino)uracil reductase: ribD.
4. 5-Amino-6-(5'-phospho-D-ribitylamino)uracil <=> 5-Amino-6-(1-D-ribitylamino)uracil. Reaction R07280. No gene is listed for this step.
5. New starting compound: D-Ribulose 5-phosphate <=> L-3,4-Dihydroxybutan-2-one 4-phosphate. D-Ribulose 5-phosphate <=> L-3,4-Dihydroxybutan-2-one 4-phosphate + Formate (R07281, EC 4.1.99.12). Catalysed by 3,4-dihydroxy 2-butanone 4-phosphate synthase / GTP cyclohydrolase II: H4W23_07110.
6. 5-Amino-6-(1-D-ribitylamino)uracil + L-3,4-Dihydroxybutan-2-one 4-phosphate <=> 6,7-Dimethyl-8-(D-ribityl)lumazine. 5-Amino-6-(1-D-ribitylamino)uracil + L-3,4-Dihydroxybutan-2-one 4-phosphate <=> 6,7-Dimethyl-8-(D-ribityl)lumazine + 2 H2O + Orthophosphate (R04457, EC 2.5.1.78). Catalysed by 6,7-dimethyl-8-ribityllumazine synthase: H4W23_07105.
7. 6,7-Dimethyl-8-(D-ribityl)lumazine <=> Riboflavin. 2 6,7-Dimethyl-8-(D-ribityl)lumazine <=> Riboflavin + 5-Amino-6-(1-D-ribitylamino)uracil (R00066, EC 2.5.1.9). Catalysed by riboflavin synthase: H4W23_07120.
8. Riboflavin <=> FMN. ATP + Riboflavin <=> ADP + FMN (R00549, EC 2.7.1.26). Catalysed by riboflavin kinase / FMN adenylyltransferase: H4W23_29055.
9. FMN <=> FAD. ATP + FMN <=> Diphosphate + FAD (R00161, EC 2.7.7.2). Catalysed by riboflavin kinase / FMN adenylyltransferase: H4W23_29055.

Lysine biosynthesis, DAP aminotransferase pathway, aspartate => lysine (module M00527, partly present):
1. L-Aspartate <=> 4-Phospho-L-aspartate. Reaction R00480 (H4W23_18970), as in step 1 of module M00018.
2. 4-Phospho-L-aspartate <=> L-Aspartate 4-semialdehyde. Reaction R02291 (H4W23_14285, H4W23_18965), as in step 2 of module M00018.
3. L-Aspartate 4-semialdehyde <=> (2S,4S)-4-Hydroxy-2,3,4,5-tetrahydrodipicolinate. L-Aspartate 4-semialdehyde + Pyruvate <=> (2S,4S)-4-Hydroxy-2,3,4,5-tetrahydrodipicolinate + H2O (R10147, EC 4.3.3.7). Catalysed by 4-hydroxy-tetrahydrodipicolinate synthase: H4W23_00700, dapA (H4W23_09630), dapA (H4W23_29175), H4W23_33470, H4W23_33715.
4. (2S,4S)-4-Hydroxy-2,3,4,5-tetrahydrodipicolinate <=> 2,3,4,5-Tetrahydrodipicolinate. 2,3,4,5-Tetrahydrodipicolinate + NAD+ + H2O <=> (2S,4S)-4-Hydroxy-2,3,4,5-tetrahydrodipicolinate + NADH + H+ (R04198, EC 1.17.1.8). Catalysed by 4-hydroxy-tetrahydrodipicolinate reductase: H4W23_29150. Alternatively: 2,3,4,5-Tetrahydrodipicolinate + NADP+ + H2O <=> (2S,4S)-4-Hydroxy-2,3,4,5-tetrahydrodipicolinate + NADPH + H+ (R04199, EC 1.17.1.8). Catalysed by 4-hydroxy-tetrahydrodipicolinate reductase: H4W23_29150.
5. 2,3,4,5-Tetrahydrodipicolinate <=> LL-2,6-Diaminoheptanedioate. Reaction R07613. No gene is listed for this step.
6. LL-2,6-Diaminoheptanedioate <=> meso-2,6-Diaminoheptanedioate (R02735, EC 5.1.1.7). Catalysed by diaminopimelate epimerase: H4W23_29500.
7. meso-2,6-Diaminoheptanedioate <=> L-Lysine. meso-2,6-Diaminoheptanedioate <=> L-Lysine + CO2 (R00451, EC 4.1.1.20). Catalysed by diaminopimelate decarboxylase: H4W23_16280, lysA (H4W23_27355), lysA (H4W23_31090).

Shikimate pathway, phosphoenolpyruvate + erythrose-4P => chorismate (module M00022, partly present):
1. Phosphoenolpyruvate + D-Erythrose 4-phosphate <=> 2-Dehydro-3-deoxy-D-arabino-heptonate 7-phosphate. Phosphoenolpyruvate + D-Erythrose 4-phosphate + H2O <=> 2-Dehydro-3-deoxy-D-arabino-heptonate 7-phosphate + Orthophosphate (R01826, EC 2.5.1.54). Catalysed by 3-deoxy-7-phosphoheptulonate synthase: H4W23_10705.
2. 2-Dehydro-3-deoxy-D-arabino-heptonate 7-phosphate <=> 3-Dehydroquinate. 2-Dehydro-3-deoxy-D-arabino-heptonate 7-phosphate <=> 3-Dehydroquinate + Orthophosphate (R03083, EC 4.2.3.4). Catalysed by 3-dehydroquinate synthase: H4W23_02060, H4W23_07345.
3. 3-Dehydroquinate <=> 3-Dehydroshikimate. 3-Dehydroquinate <=> 3-Dehydroshikimate + H2O (R03084, EC 4.2.1.10). Catalysed by 3-dehydroquinate dehydratase II: aroQ (H4W23_07340).
4. 3-Dehydroshikimate <=> Shikimate. Reaction R02413. No gene is listed for this step.
5. Shikimate <=> Shikimate 3-phosphate. ATP + Shikimate <=> ADP + Shikimate 3-phosphate (R02412, EC 2.7.1.71). Catalysed by shikimate kinase: H4W23_07350.
6. Shikimate 3-phosphate <=> 5-O-(1-Carboxyvinyl)-3-phosphoshikimate. Phosphoenolpyruvate + Shikimate 3-phosphate <=> Orthophosphate + 5-O-(1-Carboxyvinyl)-3-phosphoshikimate (R03460, EC 2.5.1.19). Catalysed by 3-phosphoshikimate 1-carboxyvinyltransferase: aroA (H4W23_26815), aroA (H4W23_28960).
7. 5-O-(1-Carboxyvinyl)-3-phosphoshikimate <=> Chorismate. 5-O-(1-Carboxyvinyl)-3-phosphoshikimate <=> Chorismate + Orthophosphate (R01714, EC 4.2.3.5). Catalysed by chorismate synthase: aroC (H4W23_07355).

Tryptophan biosynthesis, chorismate => tryptophan (module M00023, partly present):
1. Chorismate <=> Anthranilate. Chorismate + Ammonia <=> Anthranilate + Pyruvate + H2O (R00985, EC 4.1.3.27). Catalysed by anthranilate synthase component I: H4W23_10320. Alternatively: Chorismate + L-Glutamine <=> Anthranilate + Pyruvate + L-Glutamate (R00986, EC 4.1.3.27). Catalysed by anthranilate synthase component I: H4W23_10320.
2. Anthranilate <=> N-(5-Phospho-D-ribosyl)anthranilate. N-(5-Phospho-D-ribosyl)anthranilate + Diphosphate <=> Anthranilate + 5-Phospho-alpha-D-ribose 1-diphosphate (R01073, EC 2.4.2.18). Catalysed by anthranilate phosphoribosyltransferase: trpD (H4W23_10850).
3. N-(5-Phospho-D-ribosyl)anthranilate <=> 1-(2-Carboxyphenylamino)-1-deoxy-D-ribulose 5-phosphate (R03509, EC 5.3.1.24). Catalysed by phosphoribosyl isomerase A: priA.
4. 1-(2-Carboxyphenylamino)-1-deoxy-D-ribulose 5-phosphate <=> Indoleglycerol phosphate. 1-(2-Carboxyphenylamino)-1-deoxy-D-ribulose 5-phosphate <=> Indoleglycerol phosphate + CO2 + H2O (R03508, EC 4.1.1.48). Catalysed by indole-3-glycerol phosphate synthase: trpC (H4W23_10300).
5. Indoleglycerol phosphate <=> L-Tryptophan. L-Serine + Indoleglycerol phosphate <=> L-Tryptophan + D-Glyceraldehyde 3-phosphate + H2O (R02722, EC 4.2.1.20). Catalysed by tryptophan synthase alpha chain: H4W23_10285; tryptophan synthase beta chain: trpB (H4W23_10290).

Trehalose biosynthesis, D-glucose-1P => trehalose (module M00565, partly present):
1. D-Glucose 1-phosphate <=> ADP-glucose. Reaction R00948. No gene is listed for this step.
2. ADP-glucose <=> Amylose. Reaction R02421. No gene is listed for this step.
3. Amylose <=> Starch (R02110, EC 2.4.1.18). Catalysed by 1,4-alpha-glucan branching enzyme: glgB (H4W23_27790).
4. Starch <=> Maltodextrin. Starch + n H2O <=> (n+1) Maltodextrin (R11261, EC 3.2.1.68). Catalysed by isoamylase: glgX (H4W23_27900), glgX (H4W23_30540), H4W23_34515.
5. Maltodextrin <=> 1-alpha-D-[(1->4)-alpha-D-Glucosyl](n-1)-alpha-D-glucopyranoside (R01824, EC 5.4.99.15). Catalysed by (1->4)-alpha-D-glucan 1-alpha-D-glucosylmutase: treY (H4W23_30530).
6. 1-alpha-D-[(1->4)-alpha-D-Glucosyl](n-1)-alpha-D-glucopyranoside <=> alpha,alpha-Trehalose. 1-alpha-D-[(1->4)-alpha-D-Glucosyl](n-1)-alpha-D-glucopyranoside + H2O <=> alpha,alpha-Trehalose + Maltodextrin (R11256, EC 3.2.1.141). Catalysed by maltooligosyltrehalose trehalohydrolase: treZ (H4W23_30505).

Pikromycin/methymycin biosynthesis, methylmalonyl-CoA + malonyl-CoA => narbonolide/10-deoxymethynolide => pikromycin/methymycin (module M00776, partly present):
1. (S)-Methylmalonyl-CoA + Malonyl-CoA <=> Narbonolide. Reaction R06459. No gene is listed for this step.
2. Narbonolide <=> Narbomycin. Narbonolide + dTDP-D-desosamine <=> Narbomycin + dTDP (R06461, EC 2.4.1.277). Catalysed by narbonolide/10-deoxymethynolide desosaminyltransferase: H4W23_25525.
